aerobic respiration III (alternative oxidase pathway) in an organism or community that the file does not name
Subsystem of IAI1 (PaulineGHG/aucomana), a genome-scale metabolic model of an organism or community that the file does not name. It holds 3 reactions and 30 genes.

reaction | equation | compartment | EC | gene rule | PMID
NADH-DEHYDROG-A-RXN: NADH:ubiquinone oxidoreductase | 5 H+ [cytosol] + a ubiquinone [cytosol] + NADH [cytosol] <-> 4 H+ [extracellular] + NAD+ [cytosol] + an ubiquinol [cytosol] | several | - | (ECIAI1_2362) or (ECIAI1_2357) or (ECIAI1_1146) or (ECIAI1_2350) or (ECIAI1_2360) or (ECIAI1_2359) or (ECIAI1_2356) or (ECIAI1_2351) or (ECIAI1_2353) or (ECIAI1_2358) or (ECIAI1_2355) or (ECIAI1_2354) or (ECIAI1_2361) or (ECIAI1_2352) or (ECIAI1_0301) or (ECIAI1_1129) or (ECIAI1_3125) or (ECIAI1_0909) | -
RXN-6883: cytochrome d terminal oxidase | 2 an ubiquinol + dioxygen -> 2 a ubiquinone + 2 H2O | cytosol | - | (ECIAI1_0708) or (ECIAI1_0709) or (ECIAI1_3375) | -
SUCCINATE-DEHYDROGENASE-UBIQUINONE-RXN: fumarate reductase (anaerobic) | a ubiquinone + succinate -> an ubiquinol + fumarate | cytosol | - | (ECIAI1_0697) or (ECIAI1_4391) or (ECIAI1_0695) or (ECIAI1_0698) or (ECIAI1_4390) or (ECIAI1_0109) or (ECIAI1_4388) or (ECIAI1_0696) or (ECIAI1_4389) | -